One subsystem of Roseburia intestinalis L1-82 (cgj-tang/MAMBO_MCMC_run), a genome-scale metabolic model of Roseburia intestinalis: 20 reactions and 27 genes.
The model file names no subsystems; reactions are grouped by the subsystem or pathway that their identifiers have in BiGG, VMH, KEGG or MetaCyc, so a group may be only a fragment of its pathway.

1. enolase, EC 4.2.1.11
   D-Glycerate 2-phosphate <-> H2O + Phosphoenolpyruvate  (cytosol)
   Genes: 536231.5.peg.2704 or 536231.5.peg.987

2. pyruvate kinase, EC 3.4.2.1
   ADP + H+ + Phosphoenolpyruvate -> ATP + pyruvate  (cytosol)
   Genes: 0000000.0.peg.2775

3. L-lactate dehydrogenase, EC 1.1.1.27
   (S)-lactate + NAD+ <-> H+ + NADH + pyruvate  (cytosol)
   Genes: 0000000.0.peg.148 or 0000000.0.peg.2270

4. aldose 1-epimerase (glucose), reversible, EC 5.1.3.3
   beta D-glucose <-> D-glucose  (cytosol)
   Genes: 0000000.0.peg.115 or 0000000.0.peg.2657

5. hexokinase (D-glucose:ATP), EC 1.1.1.35
   ATP + D-glucose -> ADP + D-Glucose 6-phosphate + H+  (cytosol)
   Genes: 536231.5.peg.1496 or 536231.5.peg.1512

6. glucose-6-phosphate isomerase, EC 5.3.1.9
   D-Glucose 6-phosphate <-> D-Fructose 6-phosphate  (cytosol)
   Genes: 536231.5.peg.2026

7. beta-D-Glucose 6-phosphate ketol-isomerase, EC 5.3.1.9
   beta-D-glucose 6-phosphate <-> D-Fructose 6-phosphate  (cytosol)
   Genes: 0000000.0.peg.2026

8. phosphofructokinase, EC 2.7.1.11
   ATP + D-Fructose 6-phosphate -> ADP + D-Fructose 1,6-bisphosphate + H+  (cytosol)
   Genes: 536231.5.peg.3208 or 536231.5.peg.339

9. fructose-bisphosphate aldolase, EC 4.1.2.13
   D-Fructose 1,6-bisphosphate <-> Dihydroxyacetone phosphate + Glyceraldehyde 3-phosphate  (cytosol)
   Genes: 536231.5.peg.87

10. triose-phosphate isomerase, EC 5.3.1.1
   Dihydroxyacetone phosphate <-> Glyceraldehyde 3-phosphate  (cytosol)
   Genes: 536231.5.peg.2671

11. glyceraldehyde-3-phosphate dehydrogenase, EC 1.2.1.12
   Glyceraldehyde 3-phosphate + NAD+ + phosphate <-> 3-Phospho-D-glyceroyl phosphate + H+ + NADH  (cytosol)
   Genes: 536231.5.peg.2673

12. acylphosphatase, EC 3.6.1.7
   3-Phospho-D-glyceroyl phosphate + H2O -> 3-Phospho-D-glycerate + H+ + phosphate  (cytosol)
   Genes: 0000000.0.peg.3195

13. phosphoglycerate kinase, EC 2.7.2.3
   3-Phospho-D-glycerate + ATP <-> 3-Phospho-D-glyceroyl phosphate + ADP  (cytosol)
   Genes: 536231.5.peg.2672

14. phosphoglycerate mutase, EC 5.4.2.1
   D-Glycerate 2-phosphate <-> 3-Phospho-D-glycerate  (cytosol)
   Genes: 536231.5.peg.2669 or 536231.5.peg.3199

15. fructose-bisphosphatase, EC 3.1.3.11
   D-Fructose 1,6-bisphosphate + H2O -> D-Fructose 6-phosphate + phosphate  (cytosol)
   Genes: 536231.5.peg.1693

16. Pyrophosphate--fructose 6-phosphate 1-phosphotransferase, beta subunit (EC 2.7.1.90)
   D-Fructose 6-phosphate + Diphosphate -> D-Fructose 1,6-bisphosphate + H+ + phosphate  (cytosol)
   Genes: 536231.5.peg.1155

17. glucose-1-phosphate adenylyltransferase, EC 2.7.7.27
   ATP + D-Glucose 1-phosphate + H+ -> ADP alpha-D-glucoside(2-) + Diphosphate  (cytosol)
   Genes: 0000000.0.peg.1006 and 0000000.0.peg.1007

18. ATPD-glucose 6-phosphotransferase, EC 2.7.1.1
   ATP + beta D-glucose -> ADP + beta-D-glucose 6-phosphate + H+  (cytosol)
   Genes: 0000000.0.peg.1496 or 0000000.0.peg.1512

19. phosphoglucomutase, EC 5.4.2.2
   beta D-Glucose 1-phosphate <-> beta-D-glucose 6-phosphate  (cytosol)
   Genes: 0000000.0.peg.350

20. pyruvate dehydrogenase (dihydrolipoamide dehydrogenase), EC 1.8.1.4
   dihydrolipoamide + NAD+ -> H+ + lipoamide + NADH  (cytosol)

Subsystem: Glycolysis / Gluconeogenesis